One subsystem of 2702.105 (emmamglass/bacterialvaginosis_interactions), a genome-scale metabolic model of Gardnerella vaginalis: 3 reactions and 2 genes.
The model file names no subsystems; reactions are grouped by the subsystem or pathway that their identifiers have in BiGG, VMH, KEGG or MetaCyc, so a group may be only a fragment of its pathway.
The model names genes by KEGG entries, such as gvg:HMPREF0421_20336. These are probably homologs, not this organism's own genes.

- Pyridoxol + NADP <-> Pyridoxal + NADPH + H+ in the cytosol. PYRIDOXINE-4-DEHYDROGENASE-RXN (EC 1.1.1.65), encoded by gvg:HMPREF0421_20336.
- ATP + Pyridoxal <-> ADP + Pyridoxal phosphate + H+ in the cytosol. ATP:pyridoxal 5'-phosphotransferase (EC 2.7.1.35), no gene assigned.
- 4-(Phosphonooxy)-threonine + H2O -> 4-Hydroxy-L-threonine + Phosphate in the cytosol. O-Phospho-4-hydroxy-L-threonine phospho-lyase (adding water) (EC 4.2.3.1), encoded by gvg:HMPREF0421_20865.

Subsystem: Vitamin B6 metabolism